Transport in Corynebacterium freiburgense DSM 45254
Subsystem of 1121360.3 (emmamglass/ProbioticsAndWomensHealth), a genome-scale metabolic model of Corynebacterium freiburgense DSM 45254. It holds 39 reactions.
The model file names no subsystems; reactions are grouped by the subsystem or pathway that their identifiers have in BiGG, VMH, KEGG or MetaCyc, so a group may be only a fragment of its pathway.

reaction | equation | compartment | EC | gene rule | PMID
rxn31584_c: Light_rxn_1 | 2 NADPH [cytosol] + O2 [cytosol] + 14 H+ [cytosol] -> 2 H2O [extracellular] + 12 H+ [extracellular] + 2 NADP [cytosol] | several | - | - | -
rxn05168_c: Nonpolar-Amino-Acid-Transporting Atpase | L-Valine [extracellular] + H2O [extracellular] + ATP [cytosol] -> ADP [cytosol] + Phosphate [cytosol] + H+ [cytosol] + L-Valine [cytosol] | several | 3.6.3.22 | - | -
COG3601_c: Pyridoxine active transporter | Pyridoxol [extracellular] + H2O [cytosol] + ATP [cytosol] -> ADP [cytosol] + Phosphate [cytosol] + H+ [cytosol] + Pyridoxol [cytosol] | several | - | - | -
rxn05149_c: Abc-Type Manganese Permease Complex | Mn2+ [extracellular] + H2O [extracellular] + ATP [cytosol] <-> Mn2+ [cytosol] + ADP [cytosol] + Phosphate [cytosol] + H+ [cytosol] | several | 3.6.3.35, 3.A.1.15.-, 7.2.2.c | - | -
rxn05165_c: Nonpolar-Amino-Acid-Transporting Atpase | L-Proline [extracellular] + H2O [extracellular] + ATP [cytosol] -> ADP [cytosol] + Phosphate [cytosol] + H+ [cytosol] + L-Proline [cytosol] | several | 3.6.3.22 | - | -
rxn09193_c: L-proline transport via diffusion (extracellular to periplasm) | L-Proline [extracellular] <-> L-Proline [cytosol] | several | - | - | -
rxn31585_c: Light_rxn_2 | 3 Phosphate [extracellular] + 3 ADP [cytosol] + 14 H+ [extracellular] <-> 3 H2O [cytosol] + 3 ATP [cytosol] + 11 H+ [cytosol] | several | - | - | -
rxn05308_c: Pantothenate Reversible Transport Via Proton Symport | PAN [extracellular] + H+ [extracellular] <-> H+ [cytosol] + PAN [cytosol] | several | - | - | -
rxn18579_c: ATP phosphohydrolase (polar-amino-acid-importing) | L-Tyrosine [extracellular] + H2O [extracellular] + ATP [cytosol] -> ADP [cytosol] + Phosphate [cytosol] + H+ [cytosol] + L-Tyrosine [cytosol] | several | 3.6.3.21 | - | -
rxn05513_c: calcium efflux  via ABC system | Ca2+ [extracellular] + H2O [extracellular] + ATP [cytosol] <-> Ca2+ [cytosol] + ADP [cytosol] + Phosphate [cytosol] + H+ [cytosol] | several | 3.6.3.-, 3.6.3.8, 7.2.2.h | - | -
rxn05177_c: Thiamine Transport Via Abc System | Thiamin [extracellular] + H2O [extracellular] + ATP [cytosol] -> ADP [cytosol] + Phosphate [cytosol] + H+ [cytosol] + Thiamin [cytosol] | several | 7.6.2.p | - | -
rxn08924_c: Mg2+-Importing Atpase | Mg [extracellular] + H2O [extracellular] + ATP [cytosol] -> ADP [cytosol] + Phosphate [cytosol] + H+ [cytosol] + Mg [cytosol] | several | 3.6.3.2, 7.2.2.m | - | -
rxn29122_c: TRANS-RXN0-240.cp | BIOT [extracellular] <-> BIOT [cytosol] | several | - | - | -
rxn10867_c: Nicotinamide Transport | Nicotinamide [extracellular] <-> Nicotinamide [cytosol] | several | - | - | -
rxn47859_c: Cotransport of L-alanine and H+ | 2 L-Alanine [extracellular] + 2 H+ [extracellular] <-> 2 L-Alanine [cytosol] + 2 H+ [cytosol] | several | - | - | -
rxn44825_c: Cotransport of L-histidine and H+ | 2 H+ [extracellular] + 2 L-Histidine [extracellular] <-> 2 H+ [cytosol] + 2 L-Histidine [cytosol] | several | - | - | -
rxn08290_c: cytidine transport via diffusion (extracellular to periplasm) | Cytidine [extracellular] <-> Cytidine [cytosol] | several | - | - | -
rxn08241_c: cobalt (Co+2) transport via diffusion (extracellular to periplasm) | Co2+ [extracellular] <-> Co2+ [cytosol] | several | - | - | -
rxn05224_c: Riboflavin permease | Riboflavin [extracellular] <-> Riboflavin [cytosol] | several | - | - | -
rxn30509_c: Oxaloacetate Decarboxylase (na pump) | Oxaloacetate [extracellular] + H+ [extracellular] + 2 Na+ [extracellular] <-> CO2 [cytosol] + Pyruvate [cytosol] + 2 Na+ [cytosol] | several | - | - | -
rxn46214_c: Cotransport of L-leucine and H+ | 2 H+ [extracellular] + 2 L-Leucine [extracellular] <-> 2 H+ [cytosol] + 2 L-Leucine [cytosol] | several | - | - | -
rxn05560_c: D-fructose transport via PEP:Pyr PTS | D-Fructose [extracellular] + Phosphoenolpyruvate [cytosol] -> Pyruvate [cytosol] + D-fructose-1-phosphate [cytosol] | several | - | - | -
rxn08233_c: Chloride/Proton Antiport | 2 Cl- [extracellular] + H+ [extracellular] <-> 2 Cl- [cytosol] + H+ [cytosol] | several | - | - | -
rxn08069_c: adenosine transport via diffusion (extracellular to periplasm) | Adenosine [extracellular] <-> Adenosine [cytosol] | several | - | - | -
rxn40745_c: Cotransport of L-phenylalanine and H+ | 2 L-Phenylalanine [extracellular] + 2 H+ [extracellular] <-> 2 L-Phenylalanine [cytosol] + 2 H+ [cytosol] | several | - | - | -
rxn47471_c: Cotransport of L-methionine and H+ | 2 L-Methionine [extracellular] + 2 H+ [extracellular] <-> 2 L-Methionine [cytosol] + 2 H+ [cytosol] | several | - | - | -
rxn29082_c: TRANS-RXN-227.cm | Citrulline [extracellular] <-> Citrulline [cytosol] | several | - | - | -
rxn34088_c: JM_Cre_733 | Oxaloacetate [extracellular] + H+ [extracellular] + Citrate [extracellular] <-> Oxaloacetate [cytosol] + H+ [cytosol] + Citrate [cytosol] | several | - | - | -
rxn18585_c: Nonpolar-Amino-Acid-Transporting Atpase | H2O [extracellular] + ATP [cytosol] + L-Tryptophan [extracellular] -> ADP [cytosol] + Phosphate [cytosol] + L-Tryptophan [cytosol] + H+ [cytosol] | several | 3.6.3.22 | - | -
rxn27379_c: sodium independent glutamine/arginine exchange | L-Arginine [extracellular] + L-Glutamine [extracellular] <-> L-Arginine [cytosol] + L-Glutamine [cytosol] | several | - | - | -
rxn05241_c: L-Isoleucine Transport In Via Sodium Symport | L-Isoleucine [extracellular] + Na+ [extracellular] <-> L-Isoleucine [cytosol] + Na+ [cytosol] | several | - | - | -
rxn42988_c: Cotransport of L-serine and H+ | 2 L-Serine [extracellular] + 2 H+ [extracellular] <-> 2 L-Serine [cytosol] + 2 H+ [cytosol] | several | - | - | -
rxn05220_c: Trans-Rxnbwi-115362.Ce.Maizeexp.Asn_Asn | L-Asparagine [extracellular] <-> L-Asparagine [cytosol] | several | - | - | -
rxn47074_c: Cotransport of L-cysteine and H+ | 2 H+ [extracellular] + 2 L-Cysteine [extracellular] <-> 2 H+ [cytosol] + 2 L-Cysteine [cytosol] | several | - | - | -
rxn05226_c: D-Glucose Transport Via Pep:Pyr Pts | D-Glucose [extracellular] + Phosphoenolpyruvate [cytosol] -> Pyruvate [cytosol] + D-glucose-6-phosphate [cytosol] | several | - | - | -
rxn42058_c: Cotransport of L-glycine and H+ | 2 Glycine [extracellular] + 2 H+ [extracellular] <-> 2 Glycine [cytosol] + 2 H+ [cytosol] | several | - | - | -
rxn05300_c: Trans-Rxnbwi-115637.Ce.Maizeexp.Thr_Thr | H+ [extracellular] + L-Threonine [extracellular] <-> H+ [cytosol] + L-Threonine [cytosol] | several | - | - | -
rxn05305_c: L-Lysine Transport Out Via Proton Antiport Reversible | L-Lysine [extracellular] + H+ [extracellular] <-> L-Lysine [cytosol] + H+ [cytosol] | several | - | - | -
rxn09865_c: aspartate-glutamate peroxisomal shuttle | L-Glutamate [extracellular] + L-Aspartate [extracellular] <-> L-Glutamate [cytosol] + L-Aspartate [cytosol] | several | - | - | -